One subsystem of Brevinema_sp_NWS_MAG_00002_testmultiplegenomes (TheMEMOLab/SalmonMicrobialGenomeAtlas_SMGA), a genome-scale metabolic model of an organism or community that the file does not name: 8 reactions and 5 genes.

1. 5-Nucleotidase (IMP), EC 3.1.3.5, 3.1.3.99
   H2O + IMP => Inosine + phosphate  (cytosol)
   Genes: Brevinema_sp._NWS_MAG_00002__testmultiplegenomes.RAST.CDS.766 or Brevinema_sp._NWS_MAG_00002__testmultiplegenomes.RAST.CDS.603

2. Purine-Nucleoside Phosphorylase (Inosine), EC 2.4.2.1, 2.4.2.15
   Inosine + phosphate <=> Hypoxanthine + alpha-D-Ribose 1-phosphate  (cytosol)
   Genes: Brevinema_sp._NWS_MAG_00002__testmultiplegenomes.RAST.CDS.812

3. Purine-Nucleoside Phosphorylase (Deoxyinosine), EC 2.4.2.1, 2.4.2.4
   Deoxyinosine + phosphate <=> 2-Deoxy-D-ribose 1-phosphate + Hypoxanthine  (cytosol)
   Genes: Brevinema_sp._NWS_MAG_00002__testmultiplegenomes.RAST.CDS.812

4. Purine-Nucleoside Phosphorylase (Deoxyadenosine), EC 2.4.2.1
   2-deoxyadenosine + phosphate <=> 2-Deoxy-D-ribose 1-phosphate + Adenine  (cytosol)
   Genes: Brevinema_sp._NWS_MAG_00002__testmultiplegenomes.RAST.CDS.812

5. Purine-Nucleoside Phosphorylase (Deoxyguanosine), EC 2.4.2.1, 2.4.2.4
   Deoxyguanosine + phosphate <=> 2-Deoxy-D-ribose 1-phosphate + Guanine  (cytosol)
   Genes: Brevinema_sp._NWS_MAG_00002__testmultiplegenomes.RAST.CDS.812

6. Purine-Nucleoside Phosphorylase (Guanosine), EC 2.4.2.1, 2.4.2.15
   Guanosine + phosphate <=> Guanine + alpha-D-Ribose 1-phosphate  (cytosol)
   Genes: Brevinema_sp._NWS_MAG_00002__testmultiplegenomes.RAST.CDS.812

7. Xanthine phosphoribosyltransferase, reversible
   Diphosphate + Xanthosine 5-phosphate <=> 5-Phospho-alpha-D-ribose 1-diphosphate + Xanthine  (cytosol)
   Genes: Brevinema_sp._NWS_MAG_00002__testmultiplegenomes.RAST.CDS.1294

8. Guanosine 5-Triphosphate Pyrophosphohydrolase
   GTP + H2O => GMP + H+ + Diphosphate  (cytosol)
   Genes: Brevinema_sp._NWS_MAG_00002__testmultiplegenomes.RAST.CDS.1134

Genes: Brevinema_sp._NWS_MAG_00002__testmultiplegenomes.RAST.CDS.766, Brevinema_sp._NWS_MAG_00002__testmultiplegenomes.RAST.CDS.603, Brevinema_sp._NWS_MAG_00002__testmultiplegenomes.RAST.CDS.812, Brevinema_sp._NWS_MAG_00002__testmultiplegenomes.RAST.CDS.1294, Brevinema_sp._NWS_MAG_00002__testmultiplegenomes.RAST.CDS.1134

Subsystem: Purine catabolism